One subsystem of YL27 (AGStecher/OMM12-Resource), a genome-scale metabolic model of an organism or community that the file does not name: 6 reactions and 3 genes.

1. fumarate reductase, EC 1.3.5.1
   Fumarate + Menaquinol 8 → Succinate + Menaquinone 8  (cytosol)
   Genes: QQR07851_1 and (QQR08270_1 or QQR10396_1)

2. fumarate reductase complex (i.e. FRD, involved in anaerobic respiration, repressed in aerobic respiration), EC 1.3.5.1
   Succinate + Ubiquinone-8 → Fumarate + Ubiquinol-8  (cytosol)
   Genes: QQR08270_1 or QQR10396_1

3. fumarate reductase, EC 1.3.5.1
   Fumarate + 2-Demethylmenaquinol 8 → Succinate + 2-Demethylmenaquinone 8  (cytosol)
   Genes: QQR07851_1 and (QQR08270_1 or QQR10396_1)

4. Succinic dehydrogenase, EC 1.3.5.1
   Succinate + Ubiquinone-6 → Fumarate + Ubiquinol-6  (cytosol)
   Genes: QQR08270_1 or QQR10396_1

5. succinate dehydrogenase (menaquinol 7:0 proton), EC 1.3.5.1
   Fumarate [cytosol] + mql7 [extracellular space] ⇌ Succinate [cytosol] + Menaquinone 7 [extracellular space]
   Genes: QQR07851_1 and (QQR08270_1 or QQR10396_1)

6. succinate dehydrogenase (methylmenaquinol 7: 0proton), EC 1.3.5.1
   Fumarate [cytosol] + methymenaquinol 7 [extracellular space] → Succinate [cytosol] + methylmenaquinone 7 [extracellular space]
   Genes: QQR07851_1 and (QQR08270_1 or QQR10396_1)

Genes: QQR07851_1, QQR08270_1, QQR10396_1

Subsystem: succinate to plastoquinol oxidase